Cardiolipin Biosynthesis CL(i-13:0/i-22:0/a-25:0/a-13:0) (SMP0060271, PW061221)

Organism: Homo sapiens
Category: Disease

Description:
Cardiolipin (CL) is an important component of the inner mitochondrial membrane where it constitutes about 20% of the total lipid composition. It is essential for the optimal function of numerous enzymes that are involved in mitochondrial energy metabolism. (Wikipedia) Cardiolipin biosynthesis occurs mainly in the mitochondria, but there also exists an alternative synthesis route for CDP-diacylglycerol that takes place in the endoplasmic reticulum. This second route may supplement this pathway. All membrane-localized enzymes are coloured dark green in the image. First, dihydroxyacetone phosphate (or glycerone phosphate) from glycolysis is used by the cytosolic enzyme glycerol-3-phosphate dehydrogenase [NAD(+)] to synthesize sn-glycerol 3-phosphate. Second, the mitochondrial outer membrane enzyme glycerol-3-phosphate acyltransferase esterifies an acyl-group to the sn-1 position of sn-glycerol 3-phosphate to form 1-acyl-sn-glycerol 3-phosphate (lysophosphatidic acid or LPA). Third, the enzyme 1-acyl-sn-glycerol-3-phosphate acyltransferase converts LPA into phosphatidic acid (PA or 1,2-diacyl-sn-glycerol 3-phosphate) by esterifying an acyl-group to the sn-2 position of the glycerol backbone. PA is then transferred to the inner mitochondrial membrane to continue cardiolipin synthesis. Fourth, magnesium-dependent phosphatidate cytidylyltransferase catalyzes the conversion of PA into CDP-diacylglycerol. Fifth, CDP-diacylglycerol--glycerol-3-phosphate 3-phosphatidyltransferase synthesizes phosphatidylglycerophosphate (PGP). Sixth, phosphatidylglycerophosphatase and protein-tyrosine phosphatase dephosphorylates PGP to form phosphatidylglycerol (PG). Last, cardiolipin synthase catalyzes the synthesis of cardiolipin by transferring a phosphatidyl group from a second CDP-diacylglycerol to PG. It requires a divalent metal cation cofactor. Newly synthesized cardiolipins undergo remodeling, a process carried out by the enzyme tafazzin. A mutated tafazzin gene disrupts this post-synthetic remodeling and causes Barth syndrome (BTHS), an X-linked human disease (PMID: 16973164). BTHS patients seem to lack acyl specificity and consequently, many potential cardiolipin species can exist (PMID: 16226238).

Reactions and transport:
1. NADH + Dihydroxyacetone phosphate + Hydrogen Ion => NAD + Glycerol 3-phosphate; enzyme: Glycerol-3-phosphate dehydrogenase [NAD(+)], cytoplasmic (GPD1)
2. Isotridecanoyl-CoA + Glycerol 3-phosphate => Coenzyme A + LPA(i-13:0/0:0); enzyme: Glycerol-3-phosphate acyltransferase 1, mitochondrial (GPAM)
3. LPA(i-13:0/0:0) + Isodocosanoyl-CoA => Coenzyme A + PA(i-13:0/i-22:0); enzyme: 1-acyl-sn-glycerol-3-phosphate acyltransferase epsilon (AGPAT5)
4. Cytidine triphosphate + PA(i-13:0/i-22:0) => CDP-DG(i-13:0/i-22:0) + Pyrophosphate; enzyme: Phosphatidate cytidylyltransferase 2 (CDS2); EC 2.7.7.41
5. CDP-DG(i-13:0/i-22:0) + Glycerol 3-phosphate => Cytidine monophosphate + PGP(i-13:0/i-22:0); enzyme: CDP-diacylglycerol--glycerol-3-phosphate 3-phosphatidyltransferase, mitochondrial (PGS1); EC 2.7.8.5
6. Water + PGP(i-13:0/i-22:0) => PG(i-13:0/i-22:0) + Phosphate; enzyme: Phosphatidylglycerophosphatase and protein-tyrosine phosphatase 1 (PTPMT1)
7. PG(i-13:0/i-22:0) + CDP-DG(a-25:0/a-13:0) => Cytidine monophosphate + CL(i-13:0/i-22:0/a-25:0/a-13:0); enzyme: Cardiolipin synthase (CRLS1)

Linked pathways:
Glycolysis via Dihydroxyacetone phosphate

Proteins:
Phosphatidate cytidylyltransferase 2 (CDS2, O95674); Cardiolipin synthase (CRLS1, Q9UJA2); CDP-diacylglycerol--glycerol-3-phosphate 3-phosphatidyltransferase, mitochondrial (PGS1, Q32NB8); Glycerol-3-phosphate acyltransferase 1, mitochondrial (GPAM, Q9HCL2); Glycerol-3-phosphate dehydrogenase [NAD(+)], cytoplasmic (GPD1, P21695); Phosphatidylglycerophosphatase and protein-tyrosine phosphatase 1 (PTPMT1, Q8WUK0); 1-acyl-sn-glycerol-3-phosphate acyltransferase epsilon (AGPAT5, Q9NUQ2)

Metabolites:
CDP-DG(a-25:0/a-13:0); CDP-DG(i-13:0/i-22:0); CL(i-13:0/i-22:0/a-25:0/a-13:0); Coenzyme A; Cytidine monophosphate; Cytidine triphosphate; Dihydroxyacetone phosphate; Glycerol 3-phosphate; Hydrogen Ion; Isodocosanoyl-CoA; Isotridecanoyl-CoA; LPA(i-13:0/0:0); NAD; NADH; PA(i-13:0/i-22:0); PG(i-13:0/i-22:0); PGP(i-13:0/i-22:0); Phosphate; Pyrophosphate; Water

References:
PMID 16678169, PMID 21173190, PMID 22409430, PMID 18238778, PMID 16460752, PMID 24549054, PMID 7772607, PMID 14702039, PMID 17974005